One subsystem of cmtKEGGModel (sysbiomics/Cordyceps_militaris-GEM), a genome-scale metabolic model of an organism or community that the file does not name: 3 reactions and 8 genes.

1. Acyl-CoA:isopenicillin N N-acyltransferase, EC 2.3.1.164
   H2O + Acyl-CoA + Isopenicillin N ⇌ CoA + L-2-Aminoadipate + Penicillin  (system)
   Genes: CCM_05462

2. L-2-aminohexanedioate:L-cysteine:L-valine ligase (AMP-forming, valine-inverting), EC 6.3.2.26
   H2O + 3 ATP + L-Cysteine + L-Valine + L-2-Aminoadipate ⇌ 3 Diphosphate + 3 AMP + delta-(L-2-Aminoadipyl)-L-cysteinyl-D-valine  (system)
   Genes: (CCM_01285) or (CCM_01705) or (CCM_03255) or (CCM_06702)

3. cephalosporin C:oxygen oxidoreductase (deaminating), EC 1.4.3.3
   H2O + Oxygen + Cephalosporin C ⇌ Ammonia + Hydrogen peroxide + (7R)-7-(5-Carboxy-5-oxopentanoyl)aminocephalosporinate  (system)
   Genes: (CCM_00020) or (CCM_05276) or (CCM_08638)

Subsystem: Penicillin and cephalosporin biosynthesis